Aminobenzoate degradation in Legionella pneumophila subsp. pneumophila (strain Philadelphia 1 / ATCC 33152 / DSM 7513)
Subsystem of Path2Models BMID000000142464, a genome-scale metabolic model of Legionella pneumophila subsp. pneumophila (strain Philadelphia 1 / ATCC 33152 / DSM 7513). It holds 5 reactions and 6 genes.
The model assigns no subsystems; reactions are grouped by the KEGG pathway of their KEGG reaction, so a group may be only a fragment of its pathway. Arrows are two-way because the pipeline did not curate directions.

1. (S)-3-Hydroxybutanoyl-CoA hydro-lyase, EC 4.2.1.-, 4.2.1.116, 4.2.1.17, 4.2.1.55
   H2O + crotonoyl-CoA(4-) <-> (S)-3-hydroxybutanoyl-CoA(4-)  (intracellular)
   Genes: LPE509_01600 or LPE509_02343

2. Benzoyl phosphate phosphohydrolase, EC 3.6.1.7
   H2O + Benzoyl phosphate <-> 2 H(+) + benzoate + phosphate  (intracellular)
   Genes: LPE509_01305

3. Acylamide aminohydrolase, EC 3.5.1.13, 3.5.1.4, 3.5.5.1
   H2O + benzamide <-> NH4(+) + benzoate  (intracellular)
   Genes: LPE509_00174 or LPE509_00730

4. benzoylformate carboxy-lyase (benzaldehyde-forming), EC 4.1.1.7
   H(+) + phenylglyoxylate <-> CO(2) + benzaldehyde  (intracellular)
   Genes: LPE509_02992

5. 4-Hydroxybenzoylformate carboxy-lyase, EC 4.1.1.7
   H(+) + 4-hydroxyphenylglyoxylate <-> CO(2) + 4-hydroxybenzaldehyde  (intracellular)
   Genes: LPE509_02992